Cardiolipin Biosynthesis CL(a-13:0/i-24:0/a-25:0/a-21:0)[rac] (SMP0493568)

Organism: Homo sapiens
Category: Metabolite Pathway / Metabolic

Summary
Cardiolipin (CL) is an important component of the inner mitochondrial membrane where it constitutes about 20% of the total lipid composition. It is essential for the optimal function of numerous enzymes that are involved in mitochondrial energy metabolism (Wikipedia). Cardiolipin biosynthesis occurs mainly in the mitochondria, but there also exists an alternative synthesis route for CDP-diacylglycerol that takes place in the endoplasmic reticulum. This second route may supplement this pathway. All membrane-localized enzymes are coloured dark green in the image. First, dihydroxyacetone phosphate (or glycerone phosphate) from glycolysis is used by the cytosolic enzyme glycerol-3-phosphate dehydrogenase [NAD(+)] to synthesize sn-glycerol 3-phosphate. Second, the mitochondrial outer membrane enzyme glycerol-3-phosphate acyltransferase esterifies an acyl-group to the sn-1 position of sn-glycerol 3-phosphate to form 1-acyl-sn-glycerol 3-phosphate (lysophosphatidic acid or LPA). Third, the enzyme 1-acyl-sn-glycerol-3-phosphate acyltransferase converts LPA into phosphatidic acid (PA or 1,2-diacyl-sn-glycerol 3-phosphate) by esterifying an acyl-group to the sn-2 position of the glycerol backbone. PA is then transferred to the inner mitochondrial membrane to continue cardiolipin synthesis. Fourth, magnesium-dependent phosphatidate cytidylyltransferase catalyzes the conversion of PA into CDP-diacylglycerol. Fifth, CDP-diacylglycerol--glycerol-3-phosphate 3-phosphatidyltransferase synthesizes phosphatidylglycerophosphate (PGP). Sixth, phosphatidylglycerophosphatase and protein-tyrosine phosphatase dephosphorylates PGP to form phosphatidylglycerol (PG). Last, cardiolipin synthase catalyzes the synthesis of cardiolipin by transferring a phosphatidyl group from a second CDP-diacylglycerol to PG. It requires a divalent metal cation cofactor.

Proteins
Glycerol-3-phosphate dehydrogenase [NAD(+)], cytoplasmic (GPD1, P21695); 1-Acyl-sn-glycerol-3-phosphate acyltransferase epsilon (AGPAT5, Q9NUQ2); Phosphatidate cytidylyltransferase 2 (CDS2, O95674); CDP-diacylglycerol--glycerol-3-phosphate 3-phosphatidyltransferase, mitochondrial (PGS1, Q32NB8); Phosphatidylglycerophosphatase and protein-tyrosine phosphatase 1 (PTPMT1, Q8WUK0); Cardiolipin synthase (CRLS1, Q9UJA2); Glycerol-3-phosphate acyltransferase

Genes in the diagram
GPAM

Metabolites
Anteisotridecanoyl-CoA; CDP-DG(a-13:0/i-24:0); CDP-DG(a-25:0/a-21:0); Coenzyme A; Cytidine monophosphate; Cytidine triphosphate; Dihydroxyacetone phosphate; Glycerol 3-phosphate; Hydrogen Ion; Isotetracosanoyl-CoA; LysoPA(a-13:0/0:0); NAD; NADH; PA(a-13:0/i-24:0); PG(16:0/16:0); PGP(a-13:0/i-24:0); Phosphate; Pyrophosphate; Water

Reactions among these elements
1. Dihydroxyacetone phosphate + NADH => Glycerol 3-phosphate + NAD; catalyst: Glycerol-3-phosphate dehydrogenase [NAD(+)], cytoplasmic (GPD1)
2. Anteisotridecanoyl-CoA + Glycerol 3-phosphate => Coenzyme A + LysoPA(a-13:0/0:0); catalyst: Glycerol-3-phosphate acyltransferase (GPAM)
3. LysoPA(a-13:0/0:0) + Isotetracosanoyl-CoA => PA(a-13:0/i-24:0) + Coenzyme A; catalyst: 1-Acyl-sn-glycerol-3-phosphate acyltransferase epsilon (AGPAT5)
4. Cytidine triphosphate + PA(a-13:0/i-24:0) => Pyrophosphate + CDP-DG(a-13:0/i-24:0); catalyst: Phosphatidate cytidylyltransferase 2 (CDS2)
5. CDP-DG(a-13:0/i-24:0) + Glycerol 3-phosphate => PGP(a-13:0/i-24:0) + Cytidine monophosphate; catalyst: CDP-diacylglycerol--glycerol-3-phosphate 3-phosphatidyltransferase, mitochondrial (PGS1)

References
PMID 16678169, PMID 21173190, PMID 22409430, PMID 18238778, PMID 24549054, PMID 7772607, PMID 14702039, PMID 17974005